Citrate cycle (TCA cycle) in Streptomyces cattleya (strain ATCC 35852 / DSM 46488 / JCM 4925 / NBRC 14057 / NRRL 8057)
Subsystem of Path2Models BMID000000142284, a genome-scale metabolic model of Streptomyces cattleya (strain ATCC 35852 / DSM 46488 / JCM 4925 / NBRC 14057 / NRRL 8057). It holds 26 reactions and 67 genes.
The model assigns no subsystems; reactions are grouped by the KEGG pathway of their KEGG reaction, so a group may be only a fragment of its pathway. Arrows are two-way because the pipeline did not curate directions.

reaction | equation | compartment | EC | gene rule | PMID
MNXR5404_i: oxalosuccinate carboxy-lyase (2-oxoglutarate-forming) | H(+) + oxalatosuccinate(3-) <-> CO(2) + 2-oxoglutarate | intracellular | 1.1.1.41, 1.1.1.42, 4.1.1.- | SCATT_p06340 or MetaCyc_GJCM_6970_MONOMER | -
MNXR3972_i: 2-oxoglutarate:ferredoxin oxidoreductase (decarboxylating) | 2 H(+) + CO(2) + 2 reduced ferredoxin + succinyl-CoA(5-) <-> CoA + 2 oxidized ferredoxin + 2-oxoglutarate | intracellular | 1.2.7.3 | SCATT_34930 or SCATT_34940 or SCATT_01230 or SCATT_13010 or SCATT_13020 or SCATT_38010 or SCATT_41150 or SCATT_54220 or SCATT_p02480 | -
MNXR59171_i: R00621 | 2 H(+) + 2-oxoglutarate + Thiamine diphosphate <-> CO(2) + 3-Carboxy-1-hydroxypropyl-ThPP | intracellular | 1.2.4.2 | SCATT_41150 or SCATT_01230 or SCATT_13010 or SCATT_13020 or SCATT_34930 or SCATT_34940 or SCATT_38010 or SCATT_54220 or SCATT_p02480 | -
MNXR59473_i: R03316 | [Dihydrolipoyllysine-residue succinyltransferase] S-succinyldihydrolipoyllysine + Thiamine diphosphate <-> 3-Carboxy-1-hydroxypropyl-ThPP + Enzyme N6-(lipoyl)lysine | intracellular | 1.2.4.2 | SCATT_41150 or SCATT_01230 or SCATT_13010 or SCATT_13020 or SCATT_34930 or SCATT_34940 or SCATT_38010 or SCATT_54220 or SCATT_p02480 | -
MNXR59470_i: R03270 | H(+) + [Dihydrolipoyllysine-residue acetyltransferase] S-acetyldihydrolipoyllysine + Thiamine diphosphate <-> 2-Hydroxyethyl-ThPP + Enzyme N6-(lipoyl)lysine | intracellular | 1.2.4.1 | SCATT_14820 or SCATT_30380 or SCATT_30390 or SCATT_30500 or SCATT_30510 or SCATT_44180 or SCATT_44200 or SCATT_p02490 or SCATT_p02500 or SCATT_01230 or SCATT_13010 or SCATT_30370 or SCATT_30490 or SCATT_38010 or SCATT_44190 or SCATT_54220 | -
MNXR59103_i: pyruvate:thiamin diphosphate acetaldehydetransferase (decarboxylating) | H(+) + H(+) + pyruvate + Thiamine diphosphate <-> CO(2) + 2-Hydroxyethyl-ThPP | intracellular | 1.2.4.1, 2.2.1.6, 4.1.1.1 | SCATT_14820 or SCATT_30380 or SCATT_30390 or SCATT_30500 or SCATT_30510 or SCATT_44180 or SCATT_44200 or SCATT_p02490 or SCATT_p02500 or SCATT_02010 or SCATT_43230 or SCATT_43240 or SCATT_01230 or SCATT_13010 or SCATT_30370 or SCATT_30490 or SCATT_38010 or SCATT_44190 or SCATT_54220 or MetaCyc_GJCM_6211_MONOMER or MetaCyc_GJCM_7349_MONOMER or MetaCyc_GJCM_7350_MONOMER or MetaCyc_GJCM_100_MONOMER or MetaCyc_GJCM_1480_MONOMER or MetaCyc_GJCM_3068_MONOMER or MetaCyc_GJCM_3069_MONOMER or MetaCyc_GJCM_4465_MONOMER or MetaCyc_GJCM_4466_MONOMER | -
MNXR55831_i: GTP:oxaloacetate carboxy-lyase (adding GTP;phosphoenolpyruvate-forming) | H(+) + oxaloacetate + GTP <-> CO(2) + GDP(2-) + phosphoenolpyruvate | intracellular | 4.1.1.32 | SCATT_38510 or SCATT_21130 or MetaCyc_GJCM_2139_MONOMER or MetaCyc_GJCM_3898_MONOMER | -
MNXR57656_i: ITP:oxaloacetate carboxy-lyase (adding ITP; phosphoenolpyruvate-forming) | H(+) + CO(2) + phosphoenolpyruvate + IDP <-> ITP(3-) + oxaloacetate | intracellular | 4.1.1.32, 4.1.1.49 | SCATT_38510 or SCATT_21130 | -
MNXR59181_i: Succinate:CoA ligase (IDP-forming) | H(+) + phosphate + IDP + succinyl-CoA(5-) <-> CoA + succinate(2-) + ITP(3-) | intracellular | 6.2.1.4 | SCATT_36920 or SCATT_36930 | -
MNXR4958_i: Succinate:CoA ligase (ADP-forming) | ADP + phosphate + succinyl-CoA(5-) <-> CoA + succinate(2-) + ATP | intracellular | 6.2.1.4, 6.2.1.5 | SCATT_36920 or SCATT_36930 | -
MNXR55927_i: Succinate:CoA ligase (GDP-forming) | H(+) + CoA + succinate(2-) + GTP <-> GDP(2-) + phosphate + succinyl-CoA(5-) | intracellular | 6.2.1.4 | SCATT_36920 or SCATT_36930 | -
MNXR15076_i: succinyl-CoA:enzyme N6-(dihydrolipoyl)lysine S-succinyltransferase | dihydrolipoylprotein + succinyl-CoA(5-) <-> CoA + [Dihydrolipoyllysine-residue succinyltransferase] S-succinyldihydrolipoyllysine | intracellular | 2.3.1.61 | SCATT_13020 or SCATT_p02480 or SCATT_01230 or SCATT_13010 or SCATT_34930 or SCATT_34940 or SCATT_38010 or SCATT_41150 or SCATT_54220 | -
MNXR35686_i: Succinate:ubiquinone oxidoreductase | succinate(2-) + Ubiquinone <-> Ubiquinol + fumarate(2-) | intracellular | 1.3.5.1 | SCATT_37460 or SCATT_37470 or SCATT_37480 or SCATT_37490 or SCATT_39430 or SCATT_39440 or SCATT_50820 or SCATT_50830 or SCATT_50840 | -
MNXR2338_i: (S)-malate hydro-lyase (fumarate-forming) | H2O + fumarate(2-) <-> (S)-malate | intracellular | 4.2.1.2 | SCATT_38970 or SCATT_38980 or MetaCyc_GJCM_3943_MONOMER | -
MNXR3464_i: (S)-malate:NAD+ oxidoreductase | H(+) + NADH(2-) + oxaloacetate <-> NAD(+) + (S)-malate | intracellular | 1.1.1.299, 1.1.1.37, 1.1.1.38 | SCATT_37030 | -
MNXR60456_i: enzyme N6-(dihydrolipoyl)lysine:NAD+ oxidoreductase | H(+) + NADH(2-) + Enzyme N6-(lipoyl)lysine <-> dihydrolipoylprotein + NAD(+) | intracellular | 1.8.1.4 | SCATT_01230 or SCATT_13010 or SCATT_38010 or SCATT_54220 or SCATT_13020 or SCATT_34930 or SCATT_34940 or SCATT_41150 or SCATT_p02480 or SCATT_14820 or SCATT_30370 or SCATT_30380 or SCATT_30390 or SCATT_30490 or SCATT_30500 or SCATT_30510 or SCATT_44180 or SCATT_44190 or SCATT_44200 or SCATT_p02490 or SCATT_p02500 | -
MNXR15075_i: acetyl-CoA:enzyme N6-(dihydrolipoyl)lysine S-acetyltransferase | dihydrolipoylprotein + acetyl-CoA(4-) <-> CoA + [Dihydrolipoyllysine-residue acetyltransferase] S-acetyldihydrolipoyllysine | intracellular | 2.3.1.12 | SCATT_30370 or SCATT_30490 or SCATT_44190 or SCATT_01230 or SCATT_13010 or SCATT_14820 or SCATT_30380 or SCATT_30390 or SCATT_30500 or SCATT_30510 or SCATT_38010 or SCATT_44180 or SCATT_44200 or SCATT_54220 or SCATT_p02490 or SCATT_p02500 | -
MNXR31728_i: Isocitrate:NAD+ oxidoreductase (decarboxylating) | NAD(+) + isocitrate(3-) <-> NADH(2-) + CO(2) + 2-oxoglutarate | intracellular | 1.1.1.286, 1.1.1.41 | SCATT_p06340 | -
MNXR56605_i: pyruvate:ferredoxin 2-oxidoreductase (CoA-acetylating) | H(+) + CO(2) + reduced ferredoxin + acetyl-CoA(4-) <-> CoA + oxidized ferredoxin + pyruvate | intracellular | 1.2.7.-, 1.2.7.1 | SCATT_01230 or SCATT_13010 or SCATT_14820 or SCATT_30370 or SCATT_30380 or SCATT_30390 or SCATT_30490 or SCATT_30500 or SCATT_30510 or SCATT_38010 or SCATT_44180 or SCATT_44190 or SCATT_44200 or SCATT_54220 or SCATT_p02490 or SCATT_p02500 | -
MNXR4112_i: Pyruvate:carbon-dioxide ligase (ADP-forming) | pyruvate + ATP + bicarbonate <-> H(+) + oxaloacetate + ADP + phosphate | intracellular | 6.4.1.1 | - | -
MNXR1298_i: acetyl-CoA:oxaloacetate C-acetyltransferase (thioester-hydrolysing) | H2O + acetyl-CoA(4-) + oxaloacetate <-> H(+) + CoA + citrate | intracellular | 2.3.3.1, 2.3.3.3, 4.1.3.7 | SCATT_08610 or SCATT_08630 or SCATT_18310 or SCATT_23850 or SCATT_43530 or SCATT_p03890 or SCATT_p16380 or SCATT_p16410 or MetaCyc_GJCM_864_MONOMER or MetaCyc_GJCM_1845_MONOMER or MetaCyc_GJCM_2413_MONOMER | -
MNXR443_i: citrate hydro-lyase (cis-aconitate-forming) | H2O + cis-aconitate(3-) <-> citrate | intracellular | 4.2.1.3, 4.2.1.4 | SCATT_46620 or MetaCyc_GJCM_4709_MONOMER | -
MNXR389_i: acetyl-CoA:oxaloacetate C-acetyltransferase [(pro-S)-carboxymethyl-forming, ADP-phosphorylating] | CoA + citrate + ATP <-> acetyl-CoA(4-) + oxaloacetate + ADP + phosphate | intracellular | 2.3.3.8, 4.1.3.6 | SCATT_08610 or SCATT_08630 or SCATT_18310 or SCATT_23850 or SCATT_43530 or SCATT_p03890 or SCATT_p16380 or SCATT_p16410 | -
MNXR4383_i: ATP:oxaloacetate carboxy-lyase (transphosphorylating;phosphoenolpyruvate-forming) | CO(2) + ADP + phosphoenolpyruvate <-> ATP + oxaloacetate | intracellular | 4.1.1.49 | SCATT_21130 or SCATT_38510 or MetaCyc_GJCM_2139_MONOMER or MetaCyc_GJCM_3898_MONOMER | -
MNXR35657_i: Isocitrate:NADP+ oxidoreductase | H(+) + oxalatosuccinate(3-) + NADPH <-> NADP(+) + isocitrate(3-) | intracellular | 1.1.1.42 | SCATT_p06340 | -
MNXR30609_i: isocitrate hydro-lyase (cis-aconitate-forming) | H2O + cis-aconitate(3-) <-> isocitrate(3-) | intracellular | 4.2.1.3 | SCATT_46620 | -